1196162.3 (emmamglass/PATHGENN): Glycerophospholipid metabolism
Organism: Listeria monocytogenes serotype 4b str. 10-0809
16 reactions and 20 genes.
The model file names no subsystems; reactions are grouped by the subsystem or pathway that their identifiers have in BiGG, VMH, KEGG or MetaCyc, so a group may be only a fragment of its pathway.
Gene identifiers with a prefix, such as pprf:DPRO_1097, appear to be sequence matches in KEGG and can belong to other species.

1. Phosphatidylethanolamine phosphatidohydrolase, EC 3.1.4.4
   Phosphatidylethanolamine + H2O <=> 1,2-diacyl-sn-glycerol 3-phosphate + H+ + Aminoethanol  (cytosol)
   Genes: pprf:DPRO_1097

2. Ethanolamine Ammonia-Lyase (Acetaldehyde-Forming), EC 4.3.1.7
   Aminoethanol => NH3 + Acetaldehyde  (cytosol)
   Genes: lmf:LMOf2365_1184 or lmf:LMOf2365_1186 or lmo:lmo1175

3. Phosphatidylcholine phosphatidohydrolase, EC 3.1.4.4
   Lecithin + H2O <=> Choline + H+ + 1,2-diacyl-sn-glycerol 3-phosphate  (cytosol)
   Genes: pprf:DPRO_1097

4. CTP:phosphatidate cytidyltransferase, EC 2.7.7.41
   CTP + 1,2-diacyl-sn-glycerol 3-phosphate <=> CDP-diacylglycerol + PPi  (cytosol)
   Genes: lmox:AX24_04035

5. CDPdiacylglycerol:sn-glycerol-3-phosphate 3-phosphatidyltransferase, EC 2.7.8.5
   Glycerol-3-phosphate + CDP-diacylglycerol <=> Phosphatidylglycerophosphate + CMP + H+  (cytosol)
   Genes: lmo:lmo1396

6. Phosphatidylglycerophosphate phosphohydrolase, EC 3.1.3.27
   H2O + Phosphatidylglycerophosphate <=> Phosphate + Phosphatidylglycerol  (cytosol)
   Genes: bpu:BPUM_2891

7. cardiolipin synthase, EC 2.7.8.-
   2 Phosphatidylglycerol <=> Cardiolipin + Glycerol  (cytosol)
   Genes: lmf:LMOf2365_0008 or lmo:lmo2503 or xph:XppCFBP6546_13635 or anr:Ana3638_18280

8. Phosphatidylglycerol cholinephosphohydrolase, EC 3.1.4.3
   Phosphatidylglycerol + H2O <=> H+ + Glycerol-3-phosphate + 1,2-Diacyl-sn-glycerol  (cytosol)
   Genes: lmox:AX24_13635

9. RXN-6841, EC 1.1.5.3, 1.1.99.5
   Glycerol-3-phosphate + FAD <=> FADH2 + Glycerone-phosphate  (cytosol)
   Genes: lmf:LMOf2365_1310

10. 1.1.1.8-RXN, EC 1.1.1.94
   NAD + Glycerol-3-phosphate <=> NADH + H+ + Glycerone-phosphate  (cytosol)
   Genes: lmf:LMOf2365_1965

11. Glycerol-3-Phosphate Dehydrogenase (Nad(P)+)-(Nadp), EC 1.1.1.94
   NADP + Glycerol-3-phosphate <=> NADPH + H+ + Glycerone-phosphate  (cytosol)
   Genes: lmf:LMOf2365_1965

12. CTP:sn-glycerol-3-phosphate cytidylyltransferase, EC 2.7.7.39
   CTP + Glycerol-3-phosphate <=> CDPglycerol + PPi  (cytosol)
   Genes: lmf:LMOf2365_1105

13. Geranylgeranyl Diphosphate:Sn-Glyceryl Phosphate Geranylgeranyltransferase, EC 2.5.1.41
   Glycerol-3-phosphate + Geranylgeranyl diphosphate => sn-3-O-(Geranylgeranyl)glycerol 1-phosphate + PPi + H+  (cytosol)
   Genes: mez:Mtc_2486

14. Phosphatidylethanolamine Ethanolaminephosphohydrolase, EC 3.1.4.3
   H2O + Phosphatidylethanolamine <=> Phosphoethanolamine + H+ + 1,2-Diacyl-sn-glycerol  (cytosol)
   Genes: lmox:AX24_13635

15. Glycerophosphodiester phosphodiesterase (Glycerophosphoethanolamine), EC 3.1.4.2, 3.1.4.46
   Glycerophosphoethanolamine + H2O => H+ + Glycerol-3-phosphate + Aminoethanol  (cytosol)
   Genes: lmf:LMOf2365_0645 or euz:DVS28_a5011 or lmf:LMOf2365_1309 or bcf:bcf_13095

16. Sn-Glycero-3-Phosphocholine Glycerophosphohydrolase, EC 3.1.4.2, 3.1.4.46
   Glycerophosphocholine + H2O => H+ + Glycerol-3-phosphate + Choline  (cytosol)
   Genes: lmf:LMOf2365_0645 or euz:DVS28_a5011 or lmf:LMOf2365_1309 or bcf:bcf_13095